One subsystem of AGORA2 Staphylococcus aureus subsp aureus USA300 FPR3757, a genome-scale metabolic model of Staphylococcus aureus subsp aureus USA300 FPR3757, version 2.01: 15 reactions and 17 genes.

- N-acetylneuraminate => N-acetyl-D-mannosamine + Pyruvate in the cytosol. N-Acetylneuraminate lyase (EC 4.1.3.3), encoded by g.1556.peg.2399 or g.1556.peg.2399. Rhea 23299; KEGG R01811; MetaNetX MNXR95296.
- N-acetyl-D-mannosamine + ATP => N-acetyl-D-mannosamine 6-phosphate(2-) + ADP + H+ in the cytosol. N-Acetyl-D-Mannosamine Kinase (EC 2.7.1.60), encoded by g.1556.peg.2363. Rhea 25256; KEGG R02705; MetaNetX MNXR95805.
- N-acetyl-D-mannosamine 6-phosphate(2-) <=> N-acetyl-D-glucosamine 6-phosphate(2-) in the cytosol. N-acetylmannosamine 6-phosphate epimerase (EC 5.1.3.9), encoded by g.1556.peg.2414. MetaNetX MNXR81674.
- N-acetyl-D-glucosamine 6-phosphate(2-) <=> N-Acetyl-D-glucosamine 1-phosphate in the cytosol. Phosphoacetylglucosamine Mutase (EC 5.4.2.3), encoded by g.1556.peg.1869. MetaNetX MNXR95250.
- N-Acetyl-D-glucosamine 1-phosphate + H+ + UTP => Diphosphate + UDP-N-acetyl-alpha-D-glucosamine(2-) in the cytosol. UDP-N-Acetylglucosamine Diphosphorylase (EC 2.7.7.23), encoded by 451515.3.545_5_4.peg. MetaNetX MNXR105033.
- UDP-N-acetyl-alpha-D-glucosamine(2-) <=> UDP-N-acetyl-D-mannosamine in the cytosol. UDP-N-acetylglucosamine 2-epimerase (EC 5.1.3.14), encoded by g.1556.peg.1241 or g.1556.peg.1735. MetaNetX MNXR55976.
- UDP-N-acetyl-D-mannosamine + Undecaprenyl diphospho N-acetyl-glucosamine <=> N-Acetyl-beta-D-mannosaminyl-1,4-N-acetyl-D- glucosaminyldiphosphoundecaprenol + H+ + UDP in the cytosol. beta-1,4-N-acetylmannosaminyltransferase (EC 2.4.1.187), encoded by g.1556.peg.2452. MetaNetX MNXR71097.
- H2O + UDP-N-acetyl-alpha-D-glucosamine(2-) <=> N-acetyl-D-mannosamine + H+ + UDP in the cytosol. UDP-N-acetyl-D-glucosamine 2-epimerase (Hydrolysis) (EC 3.2.1.183, 5.1.3.14, 5.1.3.7), encoded by g.1556.peg.1241 or g.1556.peg.1735. KEGG R00414; MetaNetX MNXR105025.
- UDP-N-acetyl-alpha-D-glucosamine(2-) <=> UDP-N-acetyl-D-galactosamine(2-) in the cytosol. UDP-N-Acetylglucosamine 4-Epimerase (EC 5.1.3.7), encoded by g.1556.peg.815 or g.1556.peg.1032. MetaNetX MNXR55978.
- Phosphoenolpyruvate + UDP-N-acetyl-alpha-D-glucosamine(2-) <=> phosphate + UDP-N-acetyl-3-O-(1-carboxyvinyl)-D-glucosamine in the cytosol. UDP-N-acetylglucosamine 1-carboxyvinyltransferase (EC 2.5.1.7), encoded by g.1556.peg.1210 or g.1556.peg.1858. MetaNetX MNXR55980.
- N-acetyl-D-glucosamine 6-phosphate(2-) + H2O => Acetate + D-Glucosamine 6-phosphate in the cytosol. N-Acetylglucosamine-6-Phosphate Deacetylase (EC 3.5.1.25), encoded by g.1556.peg.2275. Rhea 22939; KEGG R02059; MetaNetX MNXR95528.
- D-Glucosamine 6-phosphate + H2O => D-Fructose 6-phosphate + Ammonium in the cytosol. Glucosamine-6-Phosphate Deaminase (EC 3.5.99.6), encoded by g.1556.peg.2608. Rhea 12175; KEGG R00765; MetaNetX MNXR99905.
- D-Fructose 6-phosphate + L-glutamine => D-Glucosamine 6-phosphate + L-glutamate in the cytosol. Glutamine-Fructose-6-Phosphate Transaminase (EC 2.6.1.16), encoded by 451515.3.2246.peg. MetaNetX MNXR100107.
- CDPglucose => CDP-4-dehydro-6-deoxy-D-glucose + H2O in the cytosol. CDPglucose 4,6-hydro-lyase (EC 4.2.1.45), encoded by g.1556.peg.1123. MetaNetX MNXR15051.
- ATP + D-Glucosamine => ADP + D-Glucosamine 6-phosphate + H+ in the cytosol. Hexokinase (D-Glucosamine:ATP) (EC 2.7.1.1, 2.7.1.8), encoded by g.1556.peg.2413. Rhea 10951; KEGG R01961; MetaNetX MNXR100613.

Genes: g.1556.peg.1869, g.1556.peg.2399, g.1556.peg.2275, g.1556.peg.2414, g.1556.peg.2363, g.1556.peg.1123, g.1556.peg.2608, 451515.3.2246.peg, g.1556.peg.2413, g.1556.peg.2452, g.1556.peg.1241, g.1556.peg.1735, g.1556.peg.815, g.1556.peg.1032, g.1556.peg.1210, g.1556.peg.1858, 451515.3.545_5_4.peg

Subsystem: Aminosugar metabolism